One subsystem of Fischerella-sp-NIES-3754 (paromita98/RECONSTRUCTION-OF-GENOME-SCALE-METABOLIC-MODEL), a genome-scale metabolic model of an organism or community that the file does not name: 6 reactions and 7 genes.

1. carbonate hydro-lyase (carbon-dioxide-forming), EC 4.2.1.1
   H+ + H2CO3 ⇌ H2O + CO2  (cytosol)
   Genes: NZ_AP017305_1_2074672_2073491 and NZ_AP017305_1_2750315_2748834 and NZ_AP017305_1_3434794_3434222 and NZ_AP017305_1_5725277_5725864 and NZ_AP017305_1_5725965_5726483

2. (S)-Malate:NADP+ oxidoreductase(oxaloacetate-decarboxylating), EC 1.1.1.40
   NADP + L-Malate → CO2 + Pyruvate + NADPH  (cytosol)
   Genes: NZ_AP017305_1_3159611_3160846

3. ATP:pyruvate,phosphate phosphotransferase, EC 2.7.9.1
   Phosphate + Pyruvate + ATP → PPi + 2 H+ + AMP + Phosphoenolpyruvate  (cytosol)

4. phosphate:oxaloacetate carboxy-lyase (adding phosphate;phosphoenolpyruvate-forming), EC 4.1.1.31
   H2O + CO2 + Phosphoenolpyruvate → Phosphate + H+ + Oxaloacetate  (cytosol)
   Genes: NZ_AP017305_1_5097998_5094939

5. oxaloacetate carboxy-lyase (pyruvate-forming), EC 1.1.1.38
   H+ + Oxaloacetate → CO2 + Pyruvate  (cytosol)
   Genes: NZ_AP017305_1_3159611_3160846

6. (S)-Malate:NADP+ oxidoreductase, EC 1.1.1.82
   NADP + L-Malate ⇌ H+ + NADPH + Oxaloacetate  (cytosol)

Genes: NZ_AP017305_1_2074672_2073491, NZ_AP017305_1_2750315_2748834, NZ_AP017305_1_3434794_3434222, NZ_AP017305_1_5725277_5725864, NZ_AP017305_1_5725965_5726483, NZ_AP017305_1_3159611_3160846, NZ_AP017305_1_5097998_5094939

Subsystem: C4 photosynthetic carbon assimilation cycle, NADP-ME type